Pathway: Oxidative phosphorylation - Bacillus sp. PVC-6B
KEGG pathway bapv00190
Organism: Bacillus sp. PVC-6B
Projected from a reference pathway through KEGG orthologs, so not all of it need apply to this organism.
Only part of this genome's gene assignments is listed here.
Class: Metabolism > Energy metabolism

[Genes]
* atpE (ACLOAS_16825): F-type H+-transporting ATPase subunit c [K02110]
* atpA (ACLOAS_16810): F-type H+/Na+-transporting ATPase subunit alpha [K02111; EC 7.1.2.2, 7.2.2.1]
* ctaF (ACLOAS_06700): cytochrome c oxidase subunit IV [K02277; EC 7.1.1.9]
* qoxC (ACLOAS_17420): cytochrome aa3-600 menaquinol oxidase subunit III [K02828; EC 7.1.1.5]

[Modules complete in this genome]
* Cytochrome c oxidase, prokaryotes (M00155)
* Cytochrome aa3-600 menaquinol oxidase (M00416)
* F-type ATPase, prokaryotes and chloroplasts (M00157)
